Galactose metabolism in Geobacillus sp. (strain Y412MC10)
Subsystem of Path2Models BMID000000141265, a genome-scale metabolic model of Geobacillus sp. (strain Y412MC10). It holds 30 reactions and 41 genes.
The model assigns no subsystems; reactions are grouped by the KEGG pathway of their KEGG reaction, so a group may be only a fragment of its pathway. Arrows are two-way because the pipeline did not curate directions.

1. alpha-D-Glucose 1-phosphate 1,6-phosphomutase (MNXR34277_i), EC 5.4.2.10, 5.4.2.2, 5.4.2.5, 5.4.2.6, 5.4.2.8
   alpha-D-glucose 6-phosphate(2-) ⇌ alpha-D-glucose 1-phosphate(2-)  (intracellular)
   Genes: GYMC10_0581 or GYMC10_5894 or MetaCyc_GH8K_5992_MONOMER

2. UTP:alpha-D-glucose-1-phosphate uridylyltransferase (MNXR37123_i), EC 2.7.7.9
   H(+) + diphosphate(3-) + UDP-D-glucose(2-) ⇌ H(+) + UTP (3-) + alpha-D-glucose 1-phosphate(2-)  (intracellular)
   Genes: GYMC10_5341 or GYMC10_5819 or MetaCyc_GH8K_5400_MONOMER or MetaCyc_GH8K_5917_MONOMER

3. UDP-glucose:alpha-D-galactose-1-phosphate uridylyltransferase (MNXR56013_i), EC 2.7.7.12
   alpha-D-galactose 1-phosphate(2-) + UDP-D-glucose(2-) ⇌ alpha-D-glucose 1-phosphate(2-) + UDP-alpha-D-galactose  (intracellular)
   Genes: GYMC10_1618 or MetaCyc_GH8K_1660_MONOMER

4. UDP-glucose 4-epimerase (MNXR55998_i), EC 5.1.3.2
   UDP-D-glucose(2-) ⇌ UDP-alpha-D-galactose  (intracellular)
   Genes: GYMC10_1617 or GYMC10_2486 or MetaCyc_GH8K_1659_MONOMER

5. UTP:alpha-D-galactose-1-phosphate uridylyltransferase (MNXR55540_i), EC 2.7.7.10
   H(+) + diphosphate(3-) + UDP-alpha-D-galactose ⇌ H(+) + UTP (3-) + alpha-D-galactose 1-phosphate(2-)  (intracellular)
   Genes: GYMC10_1618

6. ATP:D-galactose 1-phosphotransferase (MNXR32659_i), EC 2.7.1.6
   H(+) + alpha-D-galactose 1-phosphate(2-) + ADP ⇌ ATP + D-galactopyranose  (intracellular)
   Genes: GYMC10_1616

7. R03634 (MNXR35877_i), EC 3.2.1.22
   raffinose + D-galactopyranose ⇌ stachyose + H2O  (intracellular)
   Genes: GYMC10_1358 or GYMC10_1370 or GYMC10_4397 or GYMC10_5601

8. Stachyose fructohydrolase (MNXR59507_i), EC 3.2.1.26
   stachyose + H2O ⇌ beta-D-fructofuranose + manninotriose  (intracellular)
   Genes: GYMC10_2582 or GYMC10_3869

9. R05549 (MNXR59878_i), EC 3.2.1.22
   melibiose + D-galactopyranose ⇌ manninotriose + H2O  (intracellular)
   Genes: GYMC10_1358 or GYMC10_1370 or GYMC10_4397 or GYMC10_5601

10. sucrose glucohydrolase (MNXR55928_i), EC 3.2.1.10, 3.2.1.20, 3.2.1.26, 3.2.1.48
   sucrose + H2O ⇌ beta-D-fructofuranose + D-glucopyranose  (intracellular)
   Genes: GYMC10_0693

11. Raffinose fructohydrolase (MNXR55876_i), EC 3.2.1.26
   H2O + raffinose ⇌ melibiose + beta-D-fructofuranose  (intracellular)
   Genes: GYMC10_2582 or GYMC10_3869

12. melibiose galactohydrolase (MNXR31035_i), EC 3.2.1.20, 3.2.1.22
   melibiose + H2O ⇌ D-glucopyranose + D-galactopyranose  (intracellular)
   Genes: GYMC10_1358 or GYMC10_1370 or GYMC10_4397 or GYMC10_5601

13. Raffinose galactohydrolase (MNXR32322_i), EC 3.2.1.22
   H2O + raffinose ⇌ sucrose + D-galactopyranose  (intracellular)
   Genes: GYMC10_1358 or GYMC10_1370 or GYMC10_4397 or GYMC10_5601

14. Galactosylglycerol galactohydrolase (MNXR31560_i), EC 3.2.1.22
   H2O + 3-beta-D-galactosyl-sn-glycerol ⇌ alditol + D-galactopyranose  (intracellular)
   Genes: GYMC10_1358 or GYMC10_1370 or GYMC10_4397 or GYMC10_5601

15. Epimelibiose galactohydrolase (MNXR31168_i), EC 3.2.1.22
   H2O + Epimelibiose ⇌ D-mannopyranose + D-galactopyranose  (intracellular)
   Genes: GYMC10_1358 or GYMC10_1370 or GYMC10_4397 or GYMC10_5601

16. Melibiitol galactohydrolase (MNXR55703_i), EC 3.2.1.22
   H2O + 1-O-β-D-glucopyranosyl-D-mannitol ⇌ D-glucitol + D-galactopyranose  (intracellular)
   Genes: GYMC10_1358 or GYMC10_1370 or GYMC10_4397 or GYMC10_5601

17. 3-O-alpha-D-Galactosyl-1D-myo-inositol galactohydrolase (MNXR31508_i), EC 3.2.1.22
   H2O + alpha-D-galactosyl-(1->3)-1D-myo-inositol ⇌ myo-inositol + D-galactopyranose  (intracellular)
   Genes: GYMC10_1358 or GYMC10_1370 or GYMC10_4397 or GYMC10_5601

18. Lactose galactohydrolase (MNXR35625_i), EC 3.2.1.108, 3.2.1.23
   H2O + lactose ⇌ D-galactopyranose + alpha-D-glucose  (intracellular)
   Genes: GYMC10_0767 or GYMC10_1195 or GYMC10_2667 or GYMC10_4811

19. ATP:alpha-D-glucose 6-phosphotransferase (MNXR14890_i), EC 2.7.1.1, 2.7.1.2
   H(+) + alpha-D-glucose 6-phosphate(2-) + ADP ⇌ ATP + alpha-D-glucose  (intracellular)
   Genes: GYMC10_0179 or GYMC10_1396 or GYMC10_1992 or GYMC10_3930

20. alpha-D-Glucose 6-phosphate phosphohydrolase (MNXR14892_i), EC 3.1.3.9
   H2O + alpha-D-glucose 6-phosphate(2-) ⇌ phosphate + alpha-D-glucose  (intracellular)
   Genes: GYMC10_0179 or GYMC10_1396 or GYMC10_1992 or GYMC10_3930

21. Galactan galactohydrolase (MNXR59222_i), EC 3.2.1.23
   H2O + galactan ⇌ galactan + D-galactopyranose  (intracellular)
   Genes: GYMC10_0767 or GYMC10_0835 or GYMC10_2644 or GYMC10_2667 or GYMC10_3156 or GYMC10_3968 or GYMC10_4811 or GYMC10_5602 or GYMC10_5609

22. UTP:D-Tagatose 6-phosphate 1-phosphotransferase (MNXR59464_i), EC 2.7.1.11
   2 H(+) + D-tagatose 1,6-bisphosphate + UDP ⇌ UTP (3-) + D-tagatofuranose 6-phosphate(2-)  (intracellular)
   Genes: GYMC10_4612

23. ATP:D-tagatose-6-phosphate 1-phosphotransferase (MNXR4173_i), EC 2.7.1.11, 2.7.1.144, 2.7.1.145, 2.7.1.56
   H(+) + D-tagatose 1,6-bisphosphate + ADP ⇌ ATP + D-tagatofuranose 6-phosphate(2-)  (intracellular)
   Genes: GYMC10_4612

24. CTP:D-Tagatose 6-phosphate 1-phosphotransferase (MNXR59463_i), EC 2.7.1.11
   2 H(+) + D-tagatose 1,6-bisphosphate + CDP ⇌ CTP(3-) + D-tagatofuranose 6-phosphate(2-)  (intracellular)
   Genes: GYMC10_4612

25. ITP:D-Tagatose 6-phosphate 1-phosphotransferase (MNXR59465_i), EC 2.7.1.11
   2 H(+) + D-tagatose 1,6-bisphosphate + IDP ⇌ ITP(3-) + D-tagatofuranose 6-phosphate(2-)  (intracellular)
   Genes: GYMC10_4612

26. UDP-D-galactopyranose furanomutase (MNXR55999_i), EC 5.4.99.9
   UDP-alpha-D-galactose ⇌ UDP-alpha-D-galactofuranose  (intracellular)

27. D-Galactonate hydro-lyase (MNXR2500_i), EC 4.2.1.6
   D-galactonate ⇌ 2-dehydro-3-deoxy-D-galactonate + H2O  (intracellular)
   Genes: GYMC10_4825 or MetaCyc_GH8K_4875_MONOMER

28. ATP:2-dehydro-3-deoxy-galactonokinase (MNXR33792_i), EC 2.7.1.58
   H(+) + ADP + 6-phosphonato-2-dehydro-3-deoxy-D-galactate(3-) ⇌ 2-dehydro-3-deoxy-D-galactonate + ATP  (intracellular)

29. 2-dehydro-3-deoxy-D-galactonate-6-phosphate D-glyceraldehyde-3-phosphate-lyase (pyruvate-forming) (MNXR33277_i), EC 4.1.2.21
   pyruvate + D-glyceraldehyde 3-phosphate ⇌ 6-phosphonato-2-dehydro-3-deoxy-D-galactate(3-)  (intracellular)

30. N-acetyl-D-galactosamine 6-phosphate amidohydrolase (MNXR59797_i), EC 3.5.1.25
   H2O + N-acetyl-D-galactosamine 6-phosphate ⇌ acetate + D-galactosamine 6-phosphate  (intracellular)
   Genes: MetaCyc_GH8K_588_MONOMER or MetaCyc_GH8K_1240_MONOMER or MetaCyc_GH8K_1496_MONOMER or MetaCyc_GH8K_3618_MONOMER